One subsystem of Lactobacillus brevis ATCC 14869 (Tjmoutinho/Lactobacillus), a genome-scale metabolic model of Levilactobacillus brevis ATCC 14869 = DSM 20054: 9 reactions and 11 genes.
The model file names no subsystems; reactions are grouped by the subsystem or pathway that their identifiers have in BiGG, VMH, KEGG or MetaCyc, so a group may be only a fragment of its pathway.

reaction | equation | compartment | EC | gene rule | PMID
(R)-Lactate:ferricytochrome-c 2-oxidoreductase | 2 Cytochrome c3+ + D-Lactate <=> Pyruvate + 2 H+ + 2 Cytochrome c2+ | cytosol | 1.1.2.4 | 649758_._3_._peg_._1509 or 649758_._3_._peg_._1740 | -
Pyruvate:oxygen 2-oxidoreductase (phosphorylating) | O2 + Phosphate + Pyruvate + H+ => CO2 + H2O2 + Acetylphosphate | cytosol | 1.2.3.3 | 649758_._3_._peg_._963 | -
diphosphate:acetate phosphotransferase | PPi + Acetate <=> Phosphate + Acetylphosphate | cytosol | 2.7.2.12 | 649758_._3_._peg_._522 or 649758_._3_._peg_._63 | -
(R)-Lactate:NAD+ oxidoreductase | NAD + D-Lactate <=> NADH + Pyruvate + H+ | cytosol | 1.1.1.28 | (649758_._3_._peg_._1509 or 649758_._3_._peg_._1740) or (649758_._3_._peg_._1509 or 649758_._3_._peg_._1740) | -
(S)-Lactate:ferricytochrome-c 2-oxidoreductase | 2 Cytochrome c3+ + L-Lactate <=> Pyruvate + 2 H+ + 2 Cytochrome c2+ | cytosol | 1.1.2.3 | 649758_._3_._peg_._1402 or 649758_._3_._peg_._1684 | -
oxaloacetate carboxy-lyase (pyruvate-forming) | Oxaloacetate + H+ => CO2 + Pyruvate | cytosol | 1.1.1.38, 1.1.1.40, 4.1.1.112 | 649758_._3_._peg_._964 | -
(S)-malate:NAD+ oxidoreductase (decarboxylating) | NAD + L-Malate => NADH + CO2 + Pyruvate | cytosol | 1.1.1.38, 1.1.1.39 | 649758_._3_._peg_._518 | -
(S)-Malate:NADP+ oxidoreductase(oxaloacetate-decarboxylating) | NADP + L-Malate => NADPH + CO2 + Pyruvate | cytosol | 1.1.1.40 | 649758_._3_._peg_._601 | -
(S)-lactate acetaldehyde-lyase (formate-forming) | L-Lactate <=> Formate + Acetaldehyde | cytosol | 4.1.2.36 | 649758_._3_._peg_._1188 | -

Genes: 649758_._3_._peg_._963, 649758_._3_._peg_._1509, 649758_._3_._peg_._1740, 649758_._3_._peg_._964, 649758_._3_._peg_._1402, 649758_._3_._peg_._1684, 649758_._3_._peg_._518, 649758_._3_._peg_._522, 649758_._3_._peg_._63, 649758_._3_._peg_._601, 649758_._3_._peg_._1188

Subsystem: Pyruvate metabolism